A KEGG organism pathway
Organism: Micavibrio aeruginosavorus EPB (Prokaryotes > Bacteria > Bdellovibrionota > Micavibrio)
The steps and any description are KEGG's general ones. This genome's genes are matched to them by orthology.

## Reaction sequence 1 (genes listed for only part of it)
(1) Pyruvate => (R)-2-Methylmalate. Reaction R07399. No gene is listed for this step.
(2) (R)-2-Methylmalate <=> 2-Methylmaleate. (R)-2-Methylmalate <=> 2-Methylmaleate + H2O (R03896, EC 4.2.1.35). Catalysed by 3-isopropylmalate/(R)-2-methylmalate dehydratase large subunit: A11S_1458; 3-isopropylmalate/(R)-2-methylmalate dehydratase small subunit: A11S_1462.
(3) 2-Methylmaleate <=> D-erythro-3-Methylmalate. 2-Methylmaleate + H2O <=> D-erythro-3-Methylmalate (R03898, EC 4.2.1.35). Catalysed by 3-isopropylmalate/(R)-2-methylmalate dehydratase large subunit: A11S_1458; 3-isopropylmalate/(R)-2-methylmalate dehydratase small subunit: A11S_1462.
(4) D-erythro-3-Methylmalate <=> 2-Oxobutanoate. 2-Oxobutanoate + CO2 + NADH + H+ <=> D-erythro-3-Methylmalate + NAD+ (R00994, EC 1.1.1.85). Catalysed by 3-isopropylmalate dehydrogenase: A11S_1463.

## Further reactions
  Pyruvate => (S)-2-Acetolactate. (S)-2-Acetolactate + CO2 <=> 2 Pyruvate (R00226, EC 2.2.1.6). Catalysed by acetolactate synthase I/II/III large subunit: A11S_704.
  Itaconate <=> Itaconyl-CoA. ATP + Itaconate + CoA <=> ADP + Orthophosphate + Itaconyl-CoA (R02404, EC 6.2.1.5). Catalysed by succinyl-CoA synthetase alpha subunit: A11S_567; succinyl-CoA synthetase beta subunit: A11S_565.

## Compounds on the reference map, across all species
Pyruvate; Acetyl-CoA; L-Glutamate; 2-Oxoglutarate; Acetate; Glyoxylate; Propanoyl-CoA; 2-Oxobutanoate; cis-Aconitate; Itaconate; Itaconyl-CoA; 4-Methylene-L-glutamate; (R)-Acetoin; (3S)-Citramalyl-CoA; 4-Methylene-L-glutamine; Mesaconate; 2-Methylmaleate; trans-Aconitate; (R)-2-Methylmalate; (S)-2-Methylmalate; 2-Hydroxyglutarate; Propanoyl phosphate; L-threo-3-Methylaspartate; (S)-2-Acetolactate; L-erythro-3-Methylmalyl-CoA; 2-Methylfumaryl-CoA; L-threo-3-Methylmalate; Methyloxaloacetate; D-threo-3-Methylmalate; D-erythro-3-Methylmalate; Parapyruvate; 4-Hydroxy-4-methylglutamate; 4-Methylene-2-oxoglutarate; 4-Methyl-L-glutamate; 2-Hydroxyparaconate

The pathway described above: C5-Branched dibasic acid metabolism - Micavibrio aeruginosavorus EPB
KEGG pathway man00660
Class: Metabolism > Carbohydrate metabolism

## Related pathways
  Glycolysis / Gluconeogenesis; Citrate cycle (TCA cycle); Alanine, aspartate and glutamate metabolism; Valine, leucine and isoleucine biosynthesis; Pyruvate metabolism; Propanoate metabolism; Nicotinate and nicotinamide metabolism
